Glycine, serine and threonine metabolism in Neisseria lactamica
Subsystem of 486.156 (emmamglass/ProbioticsAndWomensHealth), a genome-scale metabolic model of Neisseria lactamica. It holds 20 reactions and 26 genes.
The model file names no subsystems; reactions are grouped by the subsystem or pathway that their identifiers have in BiGG, VMH, KEGG or MetaCyc, so a group may be only a fragment of its pathway.
Gene identifiers with a prefix, such as apo:Arcpr_1465, appear to be sequence matches in KEGG and can belong to other species.

1. L-O-Phosphoserine phosphohydrolase, EC 3.1.3.3
   phosphoserine + H2O => L-Serine + Phosphate  (cytosol)
   Genes: apo:Arcpr_1465 or nme:NMB0981

2. 5,10-Methylenetetrahydrofolate:glycine hydroxymethyltransferase, EC 2.1.2.1
   L-Serine + Tetrahydrofolate <=> H2O + Glycine + 5-10-Methylenetetrahydrofolate  (cytosol)
   Genes: nla:NLA_9410 or fnc:HMPREF0946_01282

3. Glycine-Cleavage Complex (Lipoylprotein), Mitochondrial, EC 1.4.4.2
   Glycine + H+ + Lipoylprotein <=> CO2 + S-Aminomethyldihydrolipoylprotein  (cytosol)
   Genes: nla:NLA_6060

4. S-Aminomethyldihydrolipoylprotein:(6S)-Tetrahydrofolate Aminomethyltransferase (Ammonia-Forming), EC 2.1.2.10
   S-Aminomethyldihydrolipoylprotein + Tetrahydrofolate <=> NH3 + 5-10-Methylenetetrahydrofolate + Dihydrolipolprotein  (cytosol)
   Genes: age:AA314_08926 or nla:NLA_16600

5. dihydrolipoylprotein:NAD+ oxidoreductase, EC 1.8.1.4
   Dihydrolipolprotein + NAD <=> Lipoylprotein + NADH + H+  (cytosol)
   Genes: nla:NLA_13130 or nmn:NMCC_0900 or nla:NLA_11770

6. L-Serine Ammonia-Lyase, EC 4.2.1.13, 4.3.1.17, 4.3.1.19
   L-Serine => NH3 + Pyruvate  (cytosol)
   Genes: nla:NLA_13600 or nla:NLA_1730

7. Cdp-Diacylglycerol:L-Serine 3-Phosphatidyltransferase, EC 2.7.8.8
   L-Serine + CDP-diacylglycerol <=> CMP + H+ + ps_BS  (cytosol)
   Genes: nla:NLA_11530

8. Tryptophan Synthase, EC 4.2.1.20
   L-Serine + Indoleglycerol phosphate <=> H2O + L-Tryptophan + Glyceraldehyde3-phosphate  (cytosol)
   Genes: nla:NLA_15340 or nla:NLA_15640

9. Aspartate Kinase, EC 2.7.2.4
   ATP + L-Aspartate <=> 4-Phospho-L-aspartate + ADP  (cytosol)
   Genes: nla:NLA_7800

10. Aspartate-Semialdehyde Dehydrogenase, EC 1.2.1.11
   NADPH + H+ + 4-Phospho-L-aspartate <=> L-Aspartate4-semialdehyde + NADP + Phosphate  (cytosol)
   Genes: kci:CKCE_0405 or nla:NLA_2430

11. Homoserine Dehydrogenase, EC 1.1.1.3
   NAD + L-Homoserine <=> NADH + H+ + L-Aspartate4-semialdehyde  (cytosol)
   Genes: nla:NLA_10340

12. Homoserine Dehydrogenase, EC 1.1.1.3
   NADP + L-Homoserine <=> NADPH + H+ + L-Aspartate4-semialdehyde  (cytosol)
   Genes: nla:NLA_10340

13. R09800, EC 3.5.4.44
   Ectoine + H2O <=> (2S)-2-acetamido-4-aminobutanoate  (cytosol)
   Genes: rei:IE4771_PB00253

14. N2-acetyl-L-2,4-diaminobutanoate amidohydrolase, EC 3.5.1.-, 3.5.1.125
   H2O + (2S)-2-acetamido-4-aminobutanoate <=> L-2,4-Diaminobutyrate + Acetate  (cytosol)
   Genes: daa:AKL17_0185

15. D-Glycerate Dehydrogenase, EC 1.1.1.26, 1.1.1.29, 1.1.1.81
   Glycerate + NAD <=> Hydroxypyruvate + NADH + H+  (cytosol)
   Genes: nla:NLA_0030

16. ATP:L-homoserine O-phosphotransferase, EC 2.7.1.39
   ATP + L-Homoserine => O-Phospho-L-homoserine + ADP + H+  (cytosol)
   Genes: nmm:NMBM01240149_0153

17. O-Phospho-L-homoserine phospho-lyase (adding water), EC 4.2.3.1, 4.2.99.2
   H2O + O-Phospho-L-homoserine => Phosphate + L-Threonine  (cytosol)
   Genes: nms:NMBM01240355_1182

18. L-serine dehydratase, EC 4.3.1.19
   L-Threonine => NH3 + 2-Oxobutyrate  (cytosol)
   Genes: nla:NLA_13600

19. 3Php Transaminase, EC 2.6.1.52
   2-Oxoglutarate + phosphoserine <=> 3-Phosphonooxypyruvate + L-Glutamate  (cytosol)
   Genes: nla:NLA_6450

20. Aminoacetone:Oxygen Oxidoreductase(Deaminating), EC 1.4.3.21, 1.4.3.4
   Aminoacetone + H2O + O2 => NH3 + H2O2 + 2-Oxopropanal  (cytosol)
   Genes: bgz:XH91_30775